AGORA2 Enterococcus faecalis 182970: Purine catabolism
Organism: Enterococcus faecalis 182970
11 reactions and 11 genes.

1. 5aizc decarboxylase (5AIZCDC), EC 4.1.1.21
   5-amino-1-(5-phospho-D-ribosyl)imidazole-4-carboxylate + H+ -> 5-amino-1-(5-phospho-D-ribosyl)imidazole + CO2  (cytosol)
   Genes: (Q9I_RS03795 and (Q9I_RS09005 or Q9I_RS03800)) or (Q9I_RS03800 or Q9I_RS09005) or Q9I_RS03795

2. Adenosine Deaminase (ADA), EC 3.5.4.4
   Adenosine + H2O + H+ -> Inosine + Ammonium  (cytosol)
   Genes: Q9I_RS16955

3. Purine-Nucleoside Phosphorylase (Inosine) (PUNP5), EC 2.4.2.1, 2.4.2.15
   Inosine + phosphate <-> Hypoxanthine + alpha-D-Ribose 1-phosphate  (cytosol)
   Genes: Q9I_RS17025 or Q9I_RS17020

4. Purine-Nucleoside Phosphorylase (Deoxyinosine) (PUNP6), EC 2.4.2.1, 2.4.2.4
   Deoxyinosine + phosphate <-> 2-Deoxy-D-ribose 1-phosphate + Hypoxanthine  (cytosol)
   Genes: Q9I_RS17020 or Q9I_RS17025

5. Purine-Nucleoside Phosphorylase (Deoxyadenosine) (PUNP2), EC 2.4.2.1
   2-deoxyadenosine + phosphate <-> 2-Deoxy-D-ribose 1-phosphate + Adenine  (cytosol)
   Genes: Q9I_RS17025 or Q9I_RS17020

6. Purine-Nucleoside Phosphorylase (Deoxyguanosine) (PUNP4), EC 2.4.2.1, 2.4.2.4
   Deoxyguanosine + phosphate <-> 2-Deoxy-D-ribose 1-phosphate + Guanine  (cytosol)
   Genes: Q9I_RS17025 or Q9I_RS17020

7. Purine-Nucleoside Phosphorylase (Guanosine) (PUNP3), EC 2.4.2.1, 2.4.2.15
   Guanosine + phosphate <-> Guanine + alpha-D-Ribose 1-phosphate  (cytosol)
   Genes: Q9I_RS17025 or Q9I_RS17020

8. allantoinase (ALLTN), EC 3.5.2.5
   Allantoin + H2O -> allantoate + H+  (cytosol)
   Genes: Q9I_RS15540

9. 5-Nucleotidase (IMP) (NTD11), EC 3.1.3.5, 3.1.3.99
   H2O + IMP -> Inosine + phosphate  (cytosol)
   Genes: Q9I_RS16660

10. xanthine phosphoribosyltransferase (XPPT), EC 2.4.2.22, 2.4.2.8
   5-Phospho-alpha-D-ribose 1-diphosphate + Xanthine -> Diphosphate + Xanthosine 5-phosphate  (cytosol)
   Genes: Q9I_RS17380 or Q9I_RS09020

11. Xanthine:NAD+ Oxidoreductase (r0502), EC 1.17.1.4
   H2O + NAD+ + Xanthine -> H+ + NADH + Urate  (cytosol)
   Genes: unknown gene and Q9I_RS09830 and Q9I_RS09830

Genes: Q9I_RS03795, Q9I_RS09005, Q9I_RS03800, Q9I_RS16955, Q9I_RS15540, Q9I_RS16660, Q9I_RS17025, Q9I_RS17020, Q9I_RS17380, Q9I_RS09020, Q9I_RS09830